A KEGG organism pathway
Organism: Legionella pneumophila subsp. pneumophila LPE509 (Prokaryotes > Bacteria > other Gammaproteobacteria > Legionella)
Derived from the reference map by orthology, which does not show that the pathway is active here.

Reactions:
  1-Hydroxymethylnaphthalene => 1-Naphthaldehyde. 1-Hydroxymethylnaphthalene + NAD+ <=> 1-Naphthaldehyde + NADH + H+ (R06917, EC 1.1.1.1). Catalysed by alcohol dehydrogenase, propanol-preferring: LPE509_00567.
  (2-Naphthyl)methanol => 2-Naphthaldehyde. (2-Naphthyl)methanol + NAD+ <=> 2-Naphthaldehyde + NADH + H+ (R06927, EC 1.1.1.1). Catalysed by alcohol dehydrogenase, propanol-preferring: LPE509_00567.

This pathway is Naphthalene degradation - Legionella pneumophila subsp. pneumophila LPE509.
KEGG pathway lpu00626
Class: Metabolism > Xenobiotics biodegradation and metabolism
